Heme synthesis in Bacillus megaterium NBRC 15308 ATCC 14581
Subsystem of AGORA2 Bacillus megaterium NBRC 15308 ATCC 14581, a genome-scale metabolic model of Bacillus megaterium NBRC 15308 ATCC 14581, version 2.01. It holds 10 reactions and 12 genes.

1. glutamate-1-semialdehyde aminotransferase, EC 5.4.3.8
   L-Glutamate 1-semialdehyde ⇌ 5-Amino-4-oxopentanoate  (cytosol)
   Genes: BMT_RS08915 or BMT_RS01890

2. Porphobilinogen Synthase, EC 4.2.1.24
   2 5-Amino-4-oxopentanoate → 2 H2O + H+ + Porphobilinogen  (cytosol)
   Genes: BMT_RS01895

3. Hydroxymethylbilane Synthase, EC 2.5.1.61, 4.3.1.8
   H2O + 4 Porphobilinogen → Hydroxymethylbilane + 4 Ammonium  (cytosol)
   Genes: BMT_RS01905

4. Uroporphyrinogen-Iii Synthase, EC 4.2.1.75
   Hydroxymethylbilane → H2O + Uroporphyrinogen III  (cytosol)
   Genes: BMT_RS01900

5. Uroporphyrinogen Decarboxylase (Uroporphyrinogen Iii), EC 4.1.1.37
   4 H+ + Uroporphyrinogen III → 4 CO2 + Coproporphyrinogen III  (cytosol)
   Genes: BMT_RS09785

6. Coproporphyrinogen Oxidase (O2 Required), EC 1.3.3.3
   Coproporphyrinogen III + 2 H+ + O2 → 2 CO2 + 2 H2O + Protoporphyrinogen IX  (cytosol)
   Genes: BMT_RS01345

7. protoporphyrin hydrolase, EC 1.3.3.4
   3 O2 + 2 Protoporphyrinogen IX → 6 H2O + 2 Protoporphyrin  (cytosol)
   Genes: BMT_RS09795 or BMT_RS12540

8. Ferrochelatase, Cytosol
   Fe2+ + Protoporphyrin → 2 H+ + Protoheme  (cytosol)
   Genes: BMT_RS09790

9. Heme O synthase, EC 2.5.1.-
   Farnesyl diphosphate + H2O + Protoheme → Heme O + Diphosphate  (cytosol)
   Genes: BMT_RS00830 or BMT_RS23990

10. uroporphyrinogen decarboxylase (uroporphyrinogen I), EC 4.1.1.37
   UroporphyrinogenI + 4 H+ → 4 CO2 + Coproporphyrinogen I  (cytosol)
   Genes: BMT_RS09785